One subsystem of 303.754 (emmamglass/ProbioticsAndWomensHealth), a genome-scale metabolic model of Pseudomonas putida: 4 reactions and 4 genes.
The model file names no subsystems; reactions are grouped by the subsystem or pathway that their identifiers have in BiGG, VMH, KEGG or MetaCyc, so a group may be only a fragment of its pathway.
The model names genes by KEGG entries, such as rpa:RPA0904. These are probably homologs, not this organism's own genes.

1. 1D-myo-Inositol 1-phosphate phosphohydrolase, EC 3.1.3.25
   Inositol 1-phosphate + H2O => L-Inositol + Phosphate  (cytosol)
   Genes: rpa:RPA0904 or ppuh:B479_04685

2. 1D-myo-Inositol 4-phosphate phosphohydrolase, EC 3.1.3.25
   Inositol 4-phosphate + H2O => Phosphate + L-Inositol  (cytosol)
   Genes: rpa:RPA0904 or ppuh:B479_04685

3. D-Chiro-Inositol:Nad+ Oxidoreductase, EC 1.1.1.18, 1.1.1.369
   (+)-chiro-inositol + NAD <=> (2R,3R,4S,5S,6R)-2,3,4,5,6-pentahydroxycyclohexanone + NADH + H+  (cytosol)
   Genes: tes:BW730_14080

4. Myo-Inositol-Hexaphosphate 3-Phosphohydrolase, EC 3.1.3.62, 3.1.3.8
   Phytate + H2O <=> Inositol 1,2,4,5,6-pentakisphosphate + Phosphate  (cytosol)
   Genes: hao:PCC7418_2684

Genes: rpa:RPA0904, ppuh:B479_04685, tes:BW730_14080, hao:PCC7418_2684

Subsystem: Inositol phosphate metabolism